One subsystem of blankName (saracardoso/Metabolic_Models), a genome-scale metabolic model of Homo sapiens: 53 reactions and 40 genes.

- H+ + phenylalanine -> CO2 + phenethylamine in the cytosol. MAR04681 (EC 4.1.1.28), encoded by DDC. Closed in the default model.
- H2O + O2 + phenethylamine -> H+ + H2O2 + NH3 + phenylacetaldehyde in the cytosol. MAR04682 (EC 1.4.3.4, 1.4.3.21), encoded by AOC1 or MAOB or AOC3 or AOC2 or MAOA. Closed in the default model.
- H2O + NAD+ + phenylacetaldehyde -> 2 H+ + NADH + phenylacetate in the cytosol. MAR04683 (EC 1.2.1.5, 1.2.1.39), encoded by ALDH3B1 or ALDH3A1 or ALDH3B2 or ALDH1A3. PMID 15230339. Closed in the default model.
- 2 H+ + NADPH + phenylacetate -> H2O + NADP+ + phenylacetaldehyde in the cytosol. MAR04686 (EC 1.2.1.5), encoded by ALDH3B1 or ALDH3A1 or ALDH3B2 or ALDH1A3. PMID 17379813, 18621017. Closed in the default model.
- H+ + NADPH + O2 + phenethylamine -> H2O + NADP+ + tyramine in the cytosol. Formation of Tyraminium, no gene assigned. PMID 23683503. Closed in the default model.
- PAPS + tyramine -> H+ + PAP + tyramine-O-sulfate in the cytosol. MAR08535 (EC 2.8.2.1), encoded by SULT1A1 or SULT1A2 or SULT1A4 or SULT1A3. Closed in the default model.
- H+ + NADPH + O2 + tyramine -> dopamine + H2O + NADP+ in the cytosol. Formation of Dopamine, no gene assigned. PMID 23683503. Closed in the default model.
- dopamine + PAPS -> dopamine-3-O-sulfate + H+ + PAP in the cytosol. MAR07689 (EC 2.8.2.1), encoded by SULT1A1 or SULT1A2 or SULT1A4 or SULT1A3.
- dopamine + PAPS -> H+ + PAP + Dopamine 4-O-Sulphate in the cytosol. Dopamine 4-O-Sulfotransferase (EC 2.8.2.1), encoded by SULT1A1 or SULT1A3. PMID 23683503.
- dopamine + UDP-glucuronate -> H+ + UDP + Dopamine-4-O-Glucuronide in the cytosol. Dopamine 4-O-Glucuronidation (EC 2.4.1.17), encoded by (CHPF and CHSY1) or CSGALNACT1 or CSGALNACT2 or CHSY3. PMID 19116261. Closed in the default model.
- dopamine + UDP-glucuronate -> H+ + UDP + Dopamine-3-O-Glucuronide in the cytosol. Dopamine 3-O-Glucuronidation (EC 2.4.1.17), encoded by (CHPF and CHSY1) or CSGALNACT1 or CSGALNACT2 or CHSY3. PMID 23683503. Closed in the default model.
- 2 dopamine + O2 -> 2 dopamine-O-quinone + 2 H2O in the cytosol. Tyrosinase: Dopamine Oxidation (EC 1.14.18.1), encoded by TYR. PMID 10563835. Closed in the default model.
- cysteine + dopamine-O-quinone -> 5-S-Cysteinyldopamine in the cytosol. Dopamine-O-Quinone Cysteine Addition, no gene assigned. PMID 9952424. Closed in the default model.
- homogentisate + NADPH + O2 -> CO2 + gentisate aldehyde + H2O + NADP+ in the cytosol. MAR04702 (EC 4.1.1.-), no gene assigned.
- gentisate aldehyde + H2O + NAD+ -> 2,5-dihydroxybenzoate + 2 H+ + NADH in the cytosol. MAR04703 (EC 1.2.1.29), encoded by AOX1. PMID 11569919, 16143537. Closed in the default model.
- gentisate aldehyde + H2O + O2 -> 2,5-dihydroxybenzoate + H+ + H2O2 in the cytosol. MAR04704 (EC 1.2.3.1), encoded by AOX1. PMID 11569919, 16143537.
- H+ + NADPH + O2 -> H2O2 + NADP+ in the cytosol. MAR07701 (EC 1.11.1.-, 1.6.3.1), encoded by DUOX1 or DUOX2.
- noradrenaline + PAPS -> H+ + norepinephrine sulfate + PAP in the cytosol. MAR08094, encoded by SULT1A3.
- H2O + methylamine + O2 -> formaldehyde + H+ + H2O2 + NH3 in the cytosol. MAR08529 (EC 1.4.3.6, 1.4.3.21, 1.4.3.22), encoded by AOC1 or AOC3 or AOC2. Closed in the default model.
- formaldehyde + GSH <-> hydroxymethylglutathione in the cytosol. MAR03935 (EC 4.4.1.22), encoded by HMGCL.
- formaldehyde + GSH + NAD+ -> formylglutathione + H+ + NADH in the cytosol. MAR08530 (EC 1.1.1.1), encoded by ADHFE1 or ADH6 or ADH1A or ADH7 or ADH1B or ADH5 or ADH4 or ADH1C. Closed in the default model.
- PAPS + triiodothyronine -> 3,5,3-triiodothyronine-4-sulfate + H+ + PAP in the cytosol. MAR08534 (EC 2.8.2.1), encoded by SULT1A1 or SULT1A2 or SULT1A4 or SULT1A3. Closed in the default model.
- O2 + tetrahydrobiopterin + tyrosine -> 4alpha-hydroxytetrahydrobiopterin + L-dopa in the cytosol. MAR08537 (EC 1.14.16.2), encoded by TH.
- 2 L-dopa + O2 -> 2 H2O + 2 L-dopaquinone in the cytosol. MAR08542 (EC 1.14.18.1), encoded by TYR. Closed in the default model.
- O2 + 2 tyrosine -> 2 L-dopa in the cytosol. MAR08541 (EC 1.14.18.1), encoded by TYR. Closed in the default model.
- H2O + methylamine + O2 -> formaldehyde + H2O2 + NH4+ in the cytosol. Methylamine Oxidase (EC 1.4.3.6), encoded by AOC1 or AOC3 or AOC2. PMID 11136547, 14715500, 9131641. Closed in the default model.
- acetyl-CoA + tyrosine -> CoA + H+ + N-Acetyl-Tyrosine in the mitochondria. Acetylation of Tyrosine (EC 2.3.1.1), no gene assigned. PMID 7705801, 2507878, 11005799. Closed in the default model.
- fumarylacetoacetate + H+ + NADH -> NAD+ + Succinyl-Acetoacetate in the cytosol. Alternative Route for Formation of Succinylacetone, from Fumarylacetoacetate, no gene assigned. PMID 270706, 8790725, 12052898, 16448836, 7246125, 8776026.
- H+ + Succinyl-Acetoacetate -> CO2 + Succinylacetone in the cytosol. Alternative Route for Formation of Succinylacetone, from Succinyl-Acetoacetate, no gene assigned. PMID 270706, 8790725, 12052898, 16448836, 7246125, 8776026.
- 4-maleylacetoacetate + H+ + NADH -> NAD+ + Succinyl-Acetoacetate in the cytosol. Alternative Route for Formation of Succinylacetone, from Maleylacetoacetate, no gene assigned. PMID 270706, 8790725, 12052898, 16448836, 7246125, 8776026. Closed in the default model.
- 3-O-methyldopa + AKG -> glutamate + Vanilpyruvic Acid in the cytosol. Formation of Vanilpyruvic Acid from Vanilalanine (EC 2.6.1.2), encoded by GPT2 or GPT. Closed in the default model.
- H+ + NADH + Vanilpyruvic Acid -> NAD+ + Vanil-Lactate in the cytosol. Formation of Vanil-Lactate, no gene assigned. Closed in the default model.
- acetyl-CoA + 3-O-methyldopa -> CoA + H+ + N-Acetylvanilalanine in the mitochondria. Acetylation of 3-Methoxy-Tyrosine, no gene assigned. Closed in the default model.
- 3,4-dihydroxyphenylacetaldehyde + H+ + NADPH -> NADP+ + 3,4-Dihydroxyphenylethanol in the cytosol. 3, 4-Dihydroxyphenylethanol:NADP+ Reductase (EC 1.1.1.2), encoded by AKR1A1. PMID 10797558.
- H2O + 5-S-glutathionyl-L-dopa -> glutamate + 5-S-Cysteinylglycine Dopa in the extracellular. Gamma-Glutamyltransferase (EC 2.3.2.2), encoded by GGT5. PMID 9195564. Closed in the default model.
- H2O + 5-S-Cysteinylglycine Dopa -> glycine + 5-S-cysteinyldopa in the extracellular. Cysteinylglycine Dipeptidase, no gene assigned. PMID 9195564. Closed in the default model.
- H2O + NAD+ + phenylacetaldehyde -> 2 H+ + NADH + phenylacetate in the mitochondria. MAR04685 (EC 1.2.1.5, 1.2.1.39), encoded by ALDH3B1 or ALDH3A1 or ALDH3B2 or ALDH1A3. PMID 15230339. Closed in the default model.
- 2 H+ + NADPH + phenylacetate -> H2O + NADP+ + phenylacetaldehyde in the mitochondria. MAR04687 (EC 1.2.1.5), encoded by ALDH3B1 or ALDH3A1 or ALDH3B2 or ALDH1A3. PMID 17379813, 18621017. Closed in the default model.
- 2 H+ + H2O2 + 2 iodide -> 2 H2O + iodine in the cytosol. MAR06988 (EC 1.11.1.8), encoded by TPO.
- 3-iodo-L-tyrosine + iodine -> 3,5-diiodo-L-tyrosine + H+ + iodide in the cytosol. MAR08543 (EC 1.11.1.8), encoded by TPO.
- iodine + tyrosine -> 3-iodo-L-tyrosine + H+ + iodide in the cytosol. MAR08544 (EC 1.11.1.8), encoded by TPO.
- 2 2-carboxy-2,3-dihydro-5,6-dihydroxyindole + O2 -> 2 H2O + 2 L-dopachrome in the cytosol. MAR08533 (EC 1.14.18.1), encoded by TYR. Closed in the default model.
- H+ + L-dopachrome -> CO2 + 5,6-dihydroxyindole in the cytosol. MAR09733, no gene assigned. Closed in the default model.
- O2 + 2 5,6-dihydroxyindole -> 2 H2O + 2 indole-5,6-quinone in the cytosol. MAR09734 (EC 1.14.18.1), encoded by TYR. Closed in the default model.
- 5,6-dihydroxyindole-2-carboxylate + O2 + indole-5,6-quinone -> H2O + eumelanin in the cytosol. MAR08540, no gene assigned. Closed in the default model.
- H+ + L-dopachrome + NADH -> 2-carboxy-2,3-dihydro-5,6-dihydroxyindole + NAD+ in the cytosol. RE3198C, no gene assigned. PMID 11744399. Closed in the default model.
- H+ + L-dopachrome -> CO2 + dopaminochrome in the cytosol. L-Dopachrome Decarboxylation, no gene assigned. PMID 23683503. Closed in the default model.
- 2,3-Dihydro-1H-Indole-5,6-Dione <-> dopaminochrome in the cytosol. 2, 3-Dihydro-1H-Indole-5, 6-Dione Tautomerization, no gene assigned.
- 2 dopaminochrome + O2 -> 2 H2O + 2 indole-5,6-quinone in the cytosol. Tyrosinase: 5, 6-Dihydroxyindole Oxygen Oxidoreductase (EC 1.14.18.1), encoded by TYR. PMID 24548101. Closed in the default model.
- leukoaminochrome + O2 -> H2O2 + 2,3-Dihydro-1H-Indole-5,6-Dione in the cytosol. Leukoaminochrome Autoxidation, no gene assigned. PMID 22966478.
- H+ + NADPH + 2,3-Dihydro-1H-Indole-5,6-Dione -> leukoaminochrome + NADP+ in the cytosol. Dt-Diaphorase: NADP Quinone Oxireductase, encoded by NQO1. PMID 22966478. Closed in the default model.
- H+ + NADH + 2,3-Dihydro-1H-Indole-5,6-Dione -> leukoaminochrome + NAD+ in the cytosol. Dt-Diaphorase: NAD Quinone Oxireductase, encoded by NQO1. PMID 22966478. Closed in the default model.
- GSH + 2,3-Dihydro-1H-Indole-5,6-Dione -> 4-S-Glutathionyl-5,6-Dihydroxyindoline in the cytosol. 2, 3-Dihydro-1H-Indole-5, 6-Dione Glutathione Conjugation (EC 2.5.1.18), encoded by GSTM2. PMID 24548101. Closed in the default model.

Subsystem: Tyrosine metabolism